AGORA2 Campylobacter coli 1957: Citric acid cycle
Organism: Campylobacter coli 1957
20 reactions and 21 genes.

1. succinate dehyrdogenase (SUCD4), EC 1.3.99.1
   Flavin adenine dinucleotide reduced + Ubiquinone-8 <=> Flavin adenine dinucleotide oxidized + Ubiquinol-8  (cytosol)
   Genes: CCO65_RS05455 and CCO65_RS05450

2. aconitase (half-reaction A, Citrate hydro-lyase) (ACONTa), EC 4.2.1.3
   Citrate <=> cis-Aconitate + Water  (cytosol)
   Genes: CCO65_RS07355

3. aconitase (half-reaction B, Isocitrate hydro-lyase) (ACONTb), EC 4.2.1.3
   cis-Aconitate + Water <=> Isocitrate  (cytosol)
   Genes: CCO65_RS07355

4. Isocitrate Dehydrogenase (NADP) (ICDHy), EC 1.1.1.42
   Isocitrate + Nicotinamide adenine dinucleotide phosphate => 2-Oxoglutarate + Carbon dioxide + Nicotinamide adenine dinucleotide phosphate - reduced  (cytosol)
   Genes: 887297.3.121_10.peg or 887297.3.121_10.peg

5. 2-oxoglutarate synthase (rev) (OOR2r), EC 1.2.7.3
   Carbon dioxide + Reduced ferredoxin + Succinyl-CoA <=> 2-Oxoglutarate + Coenzyme A + Oxidized ferredoxin + proton  (cytosol)
   Genes: 887297.3.125_16.peg or 887297.3.126_14.peg or 887297.3.127_15.peg or 887297.3.128_17.peg

6. Citrate Lyase (CITL), EC 4.1.3.6
   Citrate => Acetate + Oxaloacetate  (cytosol)
   Genes: CCO65_RS01925

7. citrate synthase (CS), EC 2.3.3.1, 2.3.3.16, 2.3.3.3
   Acetyl-CoA + Water + Oxaloacetate => Citrate + Coenzyme A + proton  (cytosol)

8. Oxaloacetate synthase, reversible (OAASr), EC 2.3.3.1, 2.3.3.3, 4.1.3.7
   Citrate + Coenzyme A + proton <=> Acetyl-CoA + Water + Oxaloacetate  (cytosol)
   Genes: 887297.3.828.peg

9. Malate Dehydrogenase (MDH), EC 1.1.1.299, 1.1.1.37
   L-malate + Nicotinamide adenine dinucleotide <=> proton + Nicotinamide adenine dinucleotide - reduced + Oxaloacetate  (cytosol)
   Genes: 887297.3.122_38.peg

10. ITP oxaloacetate carboxy lyase adding ITP phosphoenolpyruvate forming, irreversible (OAACLi)
   ITP(3-) + Oxaloacetate => Carbon dioxide + IDP(3-) + Phosphoenolpyruvate  (cytosol)
   Genes: CCO65_RS07420

11. phosphoenolpyruvate carboxykinase (PPCK), EC 4.1.1.49
   ATP + Oxaloacetate => ADP + Carbon dioxide + Phosphoenolpyruvate  (cytosol)
   Genes: 887297.3.663_20.peg

12. fumarate reductase (FRD2), EC 1.3.99.1
   Fumarate + Menaquinol 8 => Menaquinone 8 + Succinate  (cytosol)
   Genes: CCO65_RS05455 or unknown genes and FOC43_RS05420 [WP_002783123.1] and unknown genes or (CCO65_RS05450 and CCO65_RS05455)

13. Malate dehydrogenase (menaquinone 8 as acceptor) (MDH3), EC 1.1.5.4
   L-malate + Menaquinone 8 => Menaquinol 8 + Oxaloacetate  (cytosol)
   Genes: 887297.3.702_40.peg

14. succinate dehydrogenase (SUCD1), EC 1.3.5.2
   Flavin adenine dinucleotide oxidized + Succinate <=> Flavin adenine dinucleotide reduced + Fumarate  (cytosol)
   Genes: (CCO65_RS05455 and unknown gene and CCO65_RS05450) or FOC43_RS05420 [WP_002783123.1]

15. fumarate reductase (FRD7), EC 1.3.99.1
   Fumarate + Ubiquinol-8 => Ubiquinone-8 + Succinate  (cytosol)

16. succinate dehydrogenase (irreversible) (SUCDi), EC 1.3.5.2
   Ubiquinone-8 + Succinate => Fumarate + Ubiquinol-8  (cytosol)

17. Fumarase (FUM), EC 4.2.1.2
   Fumarate + Water <=> L-malate  (cytosol)
   Genes: 887297.3.1217_36.peg or 887297.3.1321_36.peg

18. (S)-Malate:FAD oxidoreductase, irreversible (MALFADOi)
   Flavin adenine dinucleotide oxidized + L-malate => Flavin adenine dinucleotide reduced + Oxaloacetate  (cytosol)
   Genes: CCO65_RS05535 or WP_002809831.1

19. Malate dehydrogenase (ubiquinone 8 as acceptor) (MDH2), EC 1.1.5.4
   L-malate + Ubiquinone-8 => Oxaloacetate + Ubiquinol-8  (cytosol)
   Genes: 887297.3.702_40.peg

20. succinyl-CoA synthetase (ADP-forming) (SUCOAS), EC 6.2.1.5
   ATP + Coenzyme A + Succinate <=> ADP + hydrogenphosphate + Succinyl-CoA  (cytosol)
   Genes: 887297.3.123_21.peg or 887297.3.124_20.peg

Genes: CCO65_RS07355, CCO65_RS01925, CCO65_RS05455, FOC43_RS05420, CCO65_RS05450, 887297.3.1217_36.peg, 887297.3.1321_36.peg, 887297.3.121_10.peg, CCO65_RS05535, WP_002809831.1, 887297.3.122_38.peg, 887297.3.702_40.peg, CCO65_RS07420, 887297.3.828.peg, 887297.3.125_16.peg, 887297.3.126_14.peg, 887297.3.127_15.peg, 887297.3.128_17.peg, 887297.3.663_20.peg, 887297.3.123_21.peg, 887297.3.124_20.peg